Pathway: C5-Branched dibasic acid metabolism - Yersinia pseudotuberculosis IP 32953 (serotype I)
KEGG pathway yps00660
Organism: Yersinia pseudotuberculosis IP 32953 (serotype I) (Prokaryotes > Bacteria > Enterobacteria > Yersinia)
Genes are placed on KEGG's reference pathway by orthology. The organism may not use every step.
Class: Metabolism > Carbohydrate metabolism

Isoleucine biosynthesis, pyruvate => 2-oxobutanoate (module M00535, partly present)
1. Pyruvate => (R)-2-Methylmalate. Reaction R07399. No gene is listed for this step.
2. (R)-2-Methylmalate <=> 2-Methylmaleate. (R)-2-Methylmalate <=> 2-Methylmaleate + H2O (R03896, EC 4.2.1.35). Catalysed by 3-isopropylmalate/(R)-2-methylmalate dehydratase large subunit: leuC (YPTB0670); 3-isopropylmalate/(R)-2-methylmalate dehydratase small subunit: leuD (YPTB0669).
3. 2-Methylmaleate <=> D-erythro-3-Methylmalate. 2-Methylmaleate + H2O <=> D-erythro-3-Methylmalate (R03898, EC 4.2.1.35). Catalysed by 3-isopropylmalate/(R)-2-methylmalate dehydratase large subunit: leuC; 3-isopropylmalate/(R)-2-methylmalate dehydratase small subunit: leuD.
4. D-erythro-3-Methylmalate <=> 2-Oxobutanoate. 2-Oxobutanoate + CO2 + NADH + H+ <=> D-erythro-3-Methylmalate + NAD+ (R00994, EC 1.1.1.85). Catalysed by 3-isopropylmalate dehydrogenase: leuB (YPTB0671).

Further reactions
- Pyruvate => Parapyruvate. Parapyruvate <=> 2 Pyruvate (R00008, EC 4.1.3.17). Catalysed by 4-hydroxy-4-methyl-2-oxoglutarate aldolase: YPTB0078.
- Pyruvate => (S)-2-Acetolactate. (S)-2-Acetolactate + CO2 <=> 2 Pyruvate (R00226, EC 2.2.1.6). Catalysed by acetolactate synthase I/II/III large subunit: ilvG (YPTB0134), ilvI (YPTB0675), ilvB (YPTB2216); acetolactate synthase I/III small subunit: ilvH (YPTB0676), ilvN (YPTB2217); acetolactate synthase II small subunit: ilvM (YPTB0135).
- Itaconate <=> Itaconyl-CoA. ATP + Itaconate + CoA <=> ADP + Orthophosphate + Itaconyl-CoA (R02404, EC 6.2.1.5). Catalysed by succinyl-CoA synthetase alpha subunit: sucD (YPTB1150); succinyl-CoA synthetase beta subunit: sucC (YPTB1149).
- Itaconyl-CoA <=> Itaconate. Succinyl-CoA + Itaconate <=> Succinate + Itaconyl-CoA (R02407, EC 2.8.3.-). Catalysed by itaconate CoA-transferase: YPTB1924.
- (3S)-Citramalyl-CoA <=> Pyruvate. (3S)-Citramalyl-CoA <=> Acetyl-CoA + Pyruvate (R00237, EC 4.1.3.25). Catalysed by (S)-citramalyl-CoA lyase: YPTB1926.
- (3S)-Citramalyl-CoA <=> Itaconyl-CoA. (3S)-Citramalyl-CoA <=> Itaconyl-CoA + H2O (R02491, EC 4.2.1.56). Catalysed by itaconyl-CoA hydratase: YPTB1925.
